# Cardiolipin Biosynthesis CL(18:0/18:0/18:3(6Z,9Z,12Z)/18:3(6Z,9Z,12Z)) (SMP0084418, PW085436)

Organism: Caenorhabditis elegans
Category: Metabolic

## Description
Cardiolipin (CL) is an important component of the inner mitochondrial membrane where it constitutes about 20% of the total lipid composition. It is essential for the optimal function of numerous enzymes that are involved in mitochondrial energy metabolism (Wikipedia). Cardiolipin biosynthesis occurs mainly in the mitochondria, but there also exists an alternative synthesis route for CDP-diacylglycerol that takes place in the endoplasmic reticulum. This second route may supplement this pathway. All membrane-localized enzymes are coloured dark green in the image. First, dihydroxyacetone phosphate (or glycerone phosphate) from glycolysis is used by the cytosolic enzyme glycerol-3-phosphate dehydrogenase [NAD(+)] to synthesize sn-glycerol 3-phosphate. Second, the mitochondrial outer membrane enzyme glycerol-3-phosphate acyltransferase esterifies an acyl-group to the sn-1 position of sn-glycerol 3-phosphate to form 1-acyl-sn-glycerol 3-phosphate (lysophosphatidic acid or LPA). Third, the enzyme 1-acyl-sn-glycerol-3-phosphate acyltransferase converts LPA into phosphatidic acid (PA or 1,2-diacyl-sn-glycerol 3-phosphate) by esterifying an acyl-group to the sn-2 position of the glycerol backbone. PA is then transferred to the inner mitochondrial membrane to continue cardiolipin synthesis. Fourth, magnesium-dependent phosphatidate cytidylyltransferase catalyzes the conversion of PA into CDP-diacylglycerol. Fifth, CDP-diacylglycerol--glycerol-3-phosphate 3-phosphatidyltransferase synthesizes phosphatidylglycerophosphate (PGP). Sixth, phosphatidylglycerophosphatase and protein-tyrosine phosphatase dephosphorylates PGP to form phosphatidylglycerol (PG). Last, cardiolipin synthase catalyzes the synthesis of cardiolipin by transferring a phosphatidyl group from a second CDP-diacylglycerol to PG.

## Steps
1. NADH + Dihydroxyacetone phosphate + Hydrogen Ion => NAD + Glycerol 3-phosphate; catalyst: Glycerol-3-phosphate dehydrogenase [NAD(+)], cytoplasmic (gpdh-2)
2. Stearoyl-CoA + Glycerol 3-phosphate => Coenzyme A + LPA(18:0/0:0); catalyst: Probable glycerol-3-phosphate acyltransferase, mitochondrial (acl-6)
3. Stearoyl-CoA + LPA(18:0/0:0) => Coenzyme A + PA(18:0/18:0); catalyst: Putative 1-acyl-sn-glycerol-3-phosphate acyltransferase acl-1 (acl-1)
4. Transport: PA(18:0/18:0) [Mitochondrial Outer Membrane] => PA(18:0/18:0) [Mitochondrial Inner Membrane]
5. Cytidine triphosphate + PA(18:0/18:0) => Pyrophosphate + CDP-DG(18:0/18:0); catalyst: Phosphatidate cytidylyltransferase (cdgs-1); EC 2.7.7.41
6. CDP-DG(18:0/18:0) + Glycerol 3-phosphate => Cytidine monophosphate + PGP(18:0/18:0); catalyst: CDP-diacylglycerol--glycerol-3-phosphate 3-phosphatidyltransferase (pgs-1); EC 2.7.8.5
7. Water + PGP(18:0/18:0) => PG(18:0/18:0) + Phosphate; catalyst: Uncharacterized protein (F13D11.3)
8. CDP-DG(18:3(6Z,9Z,12Z)/18:3(6Z,9Z,12Z)) + PG(18:0/18:0) => Cytidine monophosphate + CL(18:0/18:0/18:3(6Z,9Z,12Z)/18:3(6Z,9Z,12Z)); catalyst: Probable cardiolipin synthase (CMP-forming) (crls-1)

## Linked pathways
Glycolysis via Dihydroxyacetone phosphate

## Proteins
Probable glycerol-3-phosphate dehydrogenase 2 (gpdh-2, P34517); Probable cardiolipin synthase (CMP-forming) (crls-1, O01916); Uncharacterized protein (F13D11.3, Q19388); CDP-diacylglycerol--glycerol-3-phosphate 3-phosphatidyltransferase (pgs-1, Q9BL79); Phosphatidate cytidylyltransferase (cdgs-1, P53439); Putative 1-acyl-sn-glycerol-3-phosphate acyltransferase acl-1 (acl-1, Q93841); Probable glycerol-3-phosphate acyltransferase, mitochondrial (acl-6, Q22949)

## Metabolites
CDP-DG(18:0/18:0); CDP-DG(18:3(6Z,9Z,12Z)/18:3(6Z,9Z,12Z)); CL(18:0/18:0/18:3(6Z,9Z,12Z)/18:3(6Z,9Z,12Z)); Coenzyme A; Cytidine monophosphate; Cytidine triphosphate; Dihydroxyacetone phosphate; Glycerol 3-phosphate; Hydrogen Ion; LPA(18:0/0:0); NAD; NADH; PA(18:0/18:0); PG(18:0/18:0); PGP(18:0/18:0); Phosphate; Pyrophosphate; Stearoyl-CoA; Water